Nucleotides in an organism or community that the file does not name
Subsystem of NT5006 (franciscozorrilla/melanie_screen_GEMs), a genome-scale metabolic model of an organism or community that the file does not name. It holds 3 reactions and 1 gene.
The model file names no subsystems; reactions are grouped by the subsystem or pathway that their identifiers have in BiGG, VMH, KEGG or MetaCyc, so a group may be only a fragment of its pathway.

1. Adenylate kinase (d form) (ADKd)
   DAMP + DATP <-> 2 DADP  (cytosol)
   Genes: NZ_CP068170_1_3049

2. Adenylate kinase (CPK1)
   CMP + CTP <-> 2 CDP  (cytosol)

3. Adenylate kinase (CYTK2_1)
   CTP + DCMP <-> CDP + DCDP  (cytosol)